One subsystem of recon2 (opencobra/cobratoolbox), a genome-scale metabolic model of an organism or community that the file does not name: 15 reactions and 23 genes.

1. GalNAc transferase, Golgi apparatus
   protein-linked serine or threonine residue (O-glycosylation site) + UDP-N-acetyl-D-galactosamine(2-) -> 0.2 Tn antigen + H+ + UDP(3-)  (Golgi apparatus)
   Genes: HGNC:19873 or HGNC:19875 or HGNC:19877 or HGNC:21531 or HGNC:22946 or HGNC:23242 or HGNC:4123 or HGNC:4124 or HGNC:4125 or HGNC:4126 or HGNC:4127 or HGNC:4128 or HGNC:4129 or HGNC:4130 or HGNC:4131

2. Core 3 beta-GlcNAc-transferase, Golgi apparatus, EC 2.4.1.147
   Tn antigen + UDP-N-acetyl-alpha-D-glucosamine(2-) -> Core 3 + H+ + UDP(3-)  (Golgi apparatus)
   Genes: HGNC:24141

3. Core 4 beta6-GalNAc-transferase, Golgi apparatus, EC 2.4.1.148
   Core 3 + UDP-N-acetyl-alpha-D-glucosamine(2-) -> Core 4 + H+ + UDP(3-)  (Golgi apparatus)
   Genes: HGNC:4205

4. Core 5 alpha-GalNAc-transferase, Golgi apparatus
   Tn antigen + UDP-N-acetyl-D-galactosamine(2-) -> Core 5 + H+ + UDP(3-)  (Golgi apparatus)

5. Core 6 beta-GlcNAc-transferase A, Golgi apparatus
   Tn antigen + UDP-N-acetyl-alpha-D-glucosamine(2-) -> Core 6 + H+ + UDP(3-)  (Golgi apparatus)
   Genes: HGNC:4203

6. N-acetylgalactosamine 4-beta-galactosyltransferase, Golgi apparatus
   Core 6 + UDP-D-galactose(2-) -> F1alpha + H+ + UDP(3-)  (Golgi apparatus)

7. Core 7 alpha-GalNAc-transferase, Golgi apparatus
   Tn antigen + UDP-N-acetyl-D-galactosamine(2-) -> Core 7 + H+ + UDP(3-)  (Golgi apparatus)

8. N-acetylgalactosamine 3-alpha-galactosyltransferase, Golgi apparatus
   Tn antigen + UDP-D-galactose(2-) -> Core 8 + H+ + UDP(3-)  (Golgi apparatus)

9. N-acetylgalactosamine 3-beta-galactosyltransferase, Golgi apparatus, EC 2.4.1.122
   Tn antigen + UDP-D-galactose(2-) -> T antigen (core 1) + H+ + UDP(3-)  (Golgi apparatus)
   Genes: HGNC:24337

10. alpha 1,4-N-acetylglucosaminyltransferase, Golgi apparatus
   T antigen (core 1) + UDP-N-acetyl-alpha-D-glucosamine(2-) -> GlcNAc-alpha-1,4-Core 1 + H+ + UDP(3-)  (Golgi apparatus)
   Genes: HGNC:17968

11. Core 2 acetylglucosaminyltransferase, Golgi apparatus, EC 2.4.1.102
   T antigen (core 1) + UDP-N-acetyl-alpha-D-glucosamine(2-) -> Core 2 + H+ + UDP(3-)  (Golgi apparatus)
   Genes: HGNC:17973 or HGNC:4203 or HGNC:4205

12. alpha 1,4-N-acetylglucosaminyltransferase, Golgi apparatus
   Core 2 + UDP-N-acetyl-alpha-D-glucosamine(2-) -> GlcNAc-alpha-1,4-Core 2 + H+ + UDP(3-)  (Golgi apparatus)
   Genes: HGNC:17968

13. beta-galactoside alpha-2,3-sialyltransferase (T antigen)
   T antigen (core 1) + CMP-N-acetyl-beta-neuraminate(2-) -> CMP(2-) + H+ + sialyl-T antigen  (Golgi apparatus)
   Genes: HGNC:10862

14. alpha-N-acetylgalactosaminide alpha-2,6-sialyltransferase
   CMP-N-acetyl-beta-neuraminate(2-) + sialyl-T antigen -> CMP(2-) + disialyl-T antigen + H+  (Golgi apparatus)
   Genes: HGNC:23614

15. alpha-N-acetylgalactosaminide alpha-2,6-sialyltransferase, EC 2.4.99.3
   Tn antigen + CMP-N-acetyl-beta-neuraminate(2-) -> CMP(2-) + H+ + sialyl-Tn antigen  (Golgi apparatus)
   Genes: HGNC:23614

Genes: HGNC:17968, HGNC:17973, HGNC:4203, HGNC:4205, HGNC:24141, HGNC:19873, HGNC:19875, HGNC:19877, HGNC:21531, HGNC:22946, HGNC:23242, HGNC:4123, HGNC:4124, HGNC:4125, HGNC:4126, HGNC:4127, HGNC:4128, HGNC:4129, HGNC:4130, HGNC:4131, HGNC:24337, HGNC:23614, HGNC:10862

Subsystem: O-glycan synthesis